Ubiquinone and other terpenoid-quinone biosynthesis in Bacteroides cellulosilyticus DSM 14838
Subsystem of AGORA2 Bacteroides cellulosilyticus DSM 14838, a genome-scale metabolic model of Bacteroides cellulosilyticus DSM 14838, version 2.01. It holds 8 reactions and 8 genes.

1. 1,4-dihydroxy-2-naphthoate octaprenyltransferase (EC 2.5.1.74) (DHNAOPT)
   1,4-Dihydroxy-2-naphthoate + Phytyl diphosphate ⇌ CO2 + Demethylphylloquinone + H+ + Diphosphate  (cytosol)
   Genes: 537012.5.peg.2837 or 537012.5.peg.4917

2. 2-heptaprenyl-1,4-naphthoquinone methyltransferase (EC 2.1.1.163) (PHYQS), EC 2.1.1.-
   S-Adenosyl-L-methionine + Demethylphylloquinone ⇌ S-Adenosyl-L-homocysteine + H+ + phylloquinone  (cytosol)
   Genes: 537012.5.peg.2883 or 537012.5.peg.2883

3. S-adenosylmethione:2-demthylmenaquinone methyltransferase (menaquinone 8) (AMMQT8r)
   2-Demethylmenaquinone 8 + S-Adenosyl-L-methionine ⇌ S-Adenosyl-L-homocysteine + H+ + Menaquinone 8  (cytosol)
   Genes: 537012.5.2883.peg

4. 3-demethylubiquinone-9 3-o-methyltransferase (DMQMT2), EC 2.1.1.64
   S-Adenosyl-L-methionine + 2-Octaprenyl-3-methyl-5-hydroxy-6-methoxy-1,4-benzoquinone ⇌ S-Adenosyl-L-homocysteine + Ubiquinone-8  (cytosol)
   Genes: 537012.5.1799_11.peg or 537012.5.1799_11.peg

5. 1,4-dihydroxy-2-naphthoate octaprenyltransferase (DHNAOT)
   1,4-Dihydroxy-2-naphthoate + all-trans-Octaprenyl diphosphate → 2-Demethylmenaquinone 8 + CO2 + H+ + Diphosphate  (cytosol)
   Genes: 537012.5.2837.peg or 537012.5.4917.peg

6. 1,4-dihydroxy-2-naphthoate octaprenyltransferase (DHNAOT4), EC 2.5.1.74
   1,4-Dihydroxy-2-naphthoate + H+ + all-trans-Octaprenyl diphosphate → 2-Demethylmenaquinol 8 + CO2 + Diphosphate  (cytosol)
   Genes: 537012.5.peg.2837 or 537012.5.peg.4917

7. 2-octaprenyl-6-hydroxyphenol methylase (OHPHM), EC 2.1.1.222, 2.1.1.64
   2-Octaprenyl-6-hydroxyphenol + S-Adenosyl-L-methionine → 2-Octaprenyl-6-methoxyphenol + S-Adenosyl-L-homocysteine + H+  (cytosol)
   Genes: 537012.5.1799_11.peg or 537012.5.1799_11.peg

8. 2-succinyl-6-hydroxy-2,4-cyclohexadiene-1-carboxylate synthase (SHCHCS3), EC 4.2.99.20
   2-Succinyl-5-enolpyruvyl-6-hydroxy-3-cyclohexene-1-carboxylate → 2-Succinyl-6-hydroxy-2,4-cyclohexadiene-1-carboxylate + Pyruvate  (cytosol)
   Genes: 537012.5.3399.peg